Citric Acid Cycle in Klebsiella pneumoniae strain KP6973
Subsystem of iYL1228 strain model KP6973, a genome-scale metabolic model of Klebsiella pneumoniae strain KP6973. It holds 11 reactions and 14 genes.

- 2-Demethylmenaquinol 8 + Fumarate -> 2-Demethylmenaquinone 8 + Succinate in the cytosol. Fumarate reductase (EC 1.3.99.1), encoded by frdB [KPN_04552] and frdD [KPN_04550] and frdC [KPN_04551] and frdA [KPN_04553].
- ATP C10H12N5O13P3 + CoA + Succinate <-> ADP C10H12N5O10P2 + Phosphate + Succinyl-CoA in the cytosol. Succinyl-CoA synthetase (ADP-forming) (EC 6.2.1.5), encoded by sucC [KPN_00734] and sucD [KPN_00735].
- Fumarate + H2O <-> L-Malate in the cytosol. Fumarase (EC 4.2.1.2), encoded by fumA [KPN_01516] or fumC [KPN_01517].
- L-Malate + NAD+ <-> H+ + NADH + Oxaloacetate in the cytosol. Malate dehydrogenase (EC 1.1.1.299, 1.1.1.37), encoded by mdh [KPN_03644].
- Acetyl-CoA + H2O + Oxaloacetate -> Citrate + CoA + H+ in the cytosol. Citrate synthase (EC 2.3.3.1, 2.3.3.16, 2.3.3.3), encoded by gltA [KPN_00727].
- Citrate <-> Cis-Aconitate + H2O in the cytosol. Aconitase (half-reaction A, Citrate hydro-lyase) (EC 4.2.1.3), encoded by acnB [KPN_00124] or acnA [KPN_01272].
- Cis-Aconitate + H2O <-> Isocitrate in the cytosol. Aconitase (half-reaction B, Isocitrate hydro-lyase) (EC 4.2.1.3), encoded by acnB [KPN_00124] or acnA [KPN_01272].
- Isocitrate + NADP+ <-> 2-Oxoglutarate + CO2 + NADPH in the cytosol. Isocitrate dehydrogenase (NADP) (EC 1.1.1.42), encoded by icdA [KPN_01144].
- L-Malate + Ubiquinone-8 -> Oxaloacetate + Ubiquinol-8 in the cytosol. Malate dehydrogenase (ubiquinone 8 as acceptor), encoded by mqo [KPN_02629].
- L-Malate + Menaquinone 8 -> Menaquinol 8 + Oxaloacetate in the cytosol. Malate dehydrogenase (menaquinone 8 as acceptor), encoded by mqo [KPN_02629].
- Fumarate + Menaquinol 8 -> Menaquinone 8 + Succinate in the cytosol. Fumarate reductase, encoded by frdB [KPN_04552] and frdC [KPN_04551] and frdD [KPN_04550] and frdA [KPN_04553].